One subsystem of L_lactis_NZ9000 (DriesClose/Validation-PaRMMoSaHN), a genome-scale metabolic model of an organism or community that the file does not name: 3 reactions and 2 genes.

1. ATP:nicotinamide-nucleotide adenylyltransferase, EC 2.7.7.18
   ATP + Nicotinamide ribonucleotide <=> PPi + NAD  (cytosol)
   Genes: KDHFCO_07675

2. ATP:nicotinamide-nucleotide adenylyltransferase, EC 2.7.7.18
   ATP + Nicotinate ribonucleotide <=> PPi + Deamido-NAD  (cytosol)
   Genes: KDHFCO_07675

3. deamido-NAD+:ammonia ligase (AMP-forming), EC 6.3.1.5
   ATP + NH3 + Deamido-NAD => PPi + 2 H+ + NAD + AMP  (cytosol)
   Genes: KDHFCO_07655

Genes: KDHFCO_07675, KDHFCO_07655

Subsystem: NAD de novo biosynthesis I (from aspartate)